Cardiolipin Biosynthesis CL(15:0/12:0(3-OH)/15:0/12:0(3-OH)) (SMP0670176)

Organism: Escherichia coli (strain 55989 / EAEC)
Category: Metabolite Pathway / Metabolic
Propagated by homology from SMP0641404

Description:
Phospholipids are membrane components in E. coli. The major phospholipids of E. coli are phosphatidylethanolamine, phosphatidylglycerol, and cardiolipin. All phospholipids contain sn-glycerol-3-phosphate esterified with fatty acids at the sn-1 and sn-2 positions. The reaction starts from a glycerone phosphate (dihydroxyacetone phosphate) produced in glycolysis. The glycerone phosphate is transformed into an sn-glycerol 3-phosphate (glycerol 3 phosphate) by NADPH-driven glycerol-3-phosphate dehydrogenase. sn-Glycerol 3-phosphate is transformed to a 1-acyl-sn-glycerol 3-phosphate (lysophosphatidic acid). This can be achieved by an sn-glycerol-3-phosphate acyltransferase that interacts either with a long-chain acyl-CoA or with an acyl-[acp]. The 1-acyl-sn-glycerol 3-phosphate is transformed into a 1,2-diacyl-sn-glycerol 3-phosphate (phosphatidic acid) through a 1-acylglycerol-3-phosphate O-acyltransferase. This compound is then converted into a CPD-diacylglycerol through a CTP phosphatidate cytididyltransferase. CPD-diacylglycerol can be transformed either into an L-1-phosphatidylserine or an L-1-phosphatidylglycerol-phosphate through a phosphatidylserine synthase or a phosphatidylglycerophosphate synthase, respectively. The L-1-phosphatidylserine transforms into L-1-phosphatidylethanolamine through a phosphatidylserine decarboxylase. On the other hand, L-1-phosphatidylglycerol-phosphate gets transformed into an L-1-phosphatidyl-glycerol through a phosphatidylglycerophosphatase. These 2 products combine to produce a cardiolipin and an ethanolamine. The L-1 phosphatidyl-glycerol can also interact with cardiolipin synthase resulting in a glycerol and a cardiolipin.

References:
PMID 19165319